Energy Production and Conversion in an organism or community that the file does not name
Subsystem of SRR9274984.asm1 (Gibbons-Lab/2021_microbiome_course_data), a genome-scale metabolic model of an organism or community that the file does not name. It holds 3 reactions and 1 gene.
The model file names no subsystems; reactions are grouped by the subsystem or pathway that their identifiers have in BiGG, VMH, KEGG or MetaCyc, so a group may be only a fragment of its pathway.

- Flavin adenine dinucleotide reduced + Menaquinone 7 -> Flavin adenine dinucleotide oxidized + Menaquinol 7 in the cytosol. FADH2 dehydrogenase (menaquinone 7 as acceptor), no gene assigned.
- Glyceraldehyde 3-phosphate + Nicotinamide adenine dinucleotide + Phosphate -> 3-Phospho-D-glyceroyl phosphate + Nicotinamide adenine dinucleotide - reduced + H+ in the cytosol. Glyceraldehyde-3-phosphate dehydrogenase, encoded by k141_43_39.
- ATP + D-Ribulose -> ADP + D-Ribulose 5-phosphate + H+ in the cytosol. D-ribulokinase (reversible), no gene assigned.